One subsystem of AGORA2 Helicobacter pylori UM034, a genome-scale metabolic model of Helicobacter pylori UM034, version 2.01: 9 reactions and 12 genes.
Reactions are grouped by the subsystem they have in other AGORA2 strains.

reaction | equation | compartment | EC | gene rule | PMID
Mannose-1-Phosphate Guanylyltransferase (GDP) | GDP + H+ + D-Mannose 1-phosphate => GDP-alpha-D-mannose(2-) + phosphate | cytoplasm | 2.7.7.22 | H267_RS0106670 or H267_RS0106670 | -
GDP-D-Mannose Dehydratase | GDP-alpha-D-mannose(2-) => GDP-4-dehydro-6-deoxy-alpha-D-mannose(2-) + H2O | cytoplasm | 4.2.1.47 | H267_RS0106675 or WP_024117277.1 | -
GDP-L-Fucose Synthase | GDP-4-dehydro-6-deoxy-alpha-D-mannose(2-) + H+ + NADPH => GDP-L-fucose(2-) + NADP+ | cytoplasm | 1.1.1.271 | H267_RS0106680 | -
Phosphomannomutase | D-Mannose 1-phosphate <=> D-Mannose 6-phosphate | cytoplasm | 5.4.2.8 | H267_RS0104410 | -
Mannose-6-Phosphate Isomerase | D-Mannose 6-phosphate <=> D-Fructose 6-phosphate | cytoplasm | 5.3.1.8 | H267_RS0106670 | -
salicylaldehyde:NAD+ oxidoreductase | H2O + NAD+ + Salicylaldehyde <=> 2 H+ + NADH + Salicylic acid, o-Hydroxybenzoic acid | cytoplasm | - | H267_RS0107255 or WP_024117359.1 | -
xylose isomerase | D-glucose <=> D-Fructose | cytoplasm | 5.3.1.5 | WP_024116894.1 or H267_RS0103860 | -
Ketohexokinase | ATP + D-Fructose => ADP + D-Fructose 1-phosphate + H+ | cytoplasm | 2.7.1.3 | WP_025455493.1 or WP_024117294.1 | -
D-Fructose 1-Phosphate D-Glyceraldehyde-3-Phosphate-Lyase | D-Fructose 1-phosphate <=> Dihydroxyacetone phosphate + D-Glyceraldehyde | cytoplasm | 4.1.2.13 | H267_RS0105240 | -

Genes: H267_RS0105240, H267_RS0106680, H267_RS0106675, WP_024117277.1, WP_025455493.1, WP_024117294.1, H267_RS0106670, H267_RS0104410, H267_RS0107255, WP_024117359.1, WP_024116894.1, H267_RS0103860

Subsystem: Fructose and mannose metabolism